Lipopolysaccharide biosynthesis in Pseudomonas aeruginosa LESB58
Subsystem of AGORA2 Pseudomonas aeruginosa LESB58, a genome-scale metabolic model of Pseudomonas aeruginosa LESB58, version 2.01. It holds 30 reactions and 30 genes.
Reactions are grouped by the subsystem they have in other AGORA2 strains.

reaction | equation | compartment | EC | gene rule | PMID
3-deoxy-D-manno-octulosonic-acid 8-phosphate synthease, reversible | D-Arabinose 5-phosphate + Water + Phosphoenolpyruvate ⇌ 3-Deoxy-D-manno-octulosonate 8-phosphate + hydrogenphosphate | cytoplasm | 2.5.1.55 | PLES_RS07260 or PLES_RS13730 | -
3-deoxy-manno-octulosonate-8-phosphatase | Water + 3-Deoxy-D-manno-octulosonate 8-phosphate → 3-Deoxy-D-manno-2-octulosonate + hydrogenphosphate | cytoplasm | 3.1.3.45 | WP_003098849.1 or PLES_RS24880 | -
3-deoxy-manno-octulosonate cytidylyltransferase | CTP + 3-Deoxy-D-manno-2-octulosonate → CMP-3-deoxy-D-manno-octulosonate + Diphosphate | cytoplasm | 2.7.7.38 | WP_003091155.1 or PLES_RS10800 or WP_003092388.1 or WP_003089962.1 or PLES_RS07185 or PLES_RS14365 | -
3-deoxy-D-manno-octulosonic acid transferase | CMP-3-deoxy-D-manno-octulosonate + KDO-lipid IV(A) ⇌ CMP + proton + KDO(2)-lipid IV(A) | cytoplasm | 2.4.99.13 | - | -
Endotoxin Synthesis (lauroyl transferase) | Dodecanoyl-ACP (n-C12:0ACP) + KDO(2)-lipid IV(A) → acyl carrier protein + KDO(2)-lipid IV(A) with laurate | cytoplasm | 2.3.1.- | PLES_RS00075 or PLES_RS09470 or WP_003158335.1 or WP_003097282.1 | -
Endotoxin Synthesis (myristoyl transferase) | KDO(2)-lipid IV(A) with laurate + Myristoyl-ACP (n-C14:0ACP) → acyl carrier protein + KDO(2)-lipid (A) | cytoplasm | 2.3.1.- | - | -
heptosyltransferase I (LPS core synthesis) | ADP-L-glycero-D-manno-heptose + KDO(2)-lipid (A) → ADP + proton + heptosyl-kdo2-lipidA | cytoplasm | 2.4.1.- | PLES_RS27790 | -
heptosyltransferase II (LPS core synthesis) | ADP-L-glycero-D-manno-heptose + heptosyl-kdo2-lipidA → ADP + proton + heptosyl-heptosyl-kdo2-lipidA | cytoplasm | 2.4.1.- | PLES_RS27795 | -
LPS heptose kinase I (LPS core synthesis) | ATP + heptosyl-heptosyl-kdo2-lipidA → ADP + proton + phospho-heptosyl-heptosyl-kdo2-lipidA | cytoplasm | 2.7.1.166 | PLES_RS27780 | -
heptosyltransferase III (LPS core synthesis) | ADP-L-glycero-D-manno-heptose + phospho-heptosyl-heptosyl-kdo2-lipidA → ADP + proton + heptosyl-phospho-heptosyl-heptosyl-kdo2-lipidA | cytoplasm | 2.4.1.- | - | -
LPS heptose kinase II (LPS core synthesis) | ATP + heptosyl-phospho-heptosyl-heptosyl-kdo2-lipidA → ADP + proton + phospho-heptosyl-phospho-heptosyl-heptosyl-kdo2-lipidA | cytoplasm | 2.7.1.167 | - | -
3-deoxy-D-manno-octulosonic acid transferase III (LPS core biosynthesis) | CMP-3-deoxy-D-manno-octulosonate + phospho-heptosyl-phospho-heptosyl-heptosyl-kdo2-lipidA → CMP + proton + kdo-phospho-heptosyl-phospho-heptosyl-heptosyl-kdo2-lipidA | cytoplasm | 2.4.99.12 | - | -
rhamnosyltransferase I (LPS core biosynthesis) | dTDP-L-rhamnose + kdo-phospho-heptosyl-phospho-heptosyl-heptosyl-kdo2-lipidA → dTDP + proton + inner core oligosaccharide lipid A (E coli) | cytoplasm | 2.4.1.- | - | -
glucosyltransferase I (LPS core synthesis) | inner core oligosaccharide lipid A (E coli) + UDPglucose → glucosyl-inner core oligosaccharide lipid A + proton + UDP | cytoplasm | 2.4.1.- | PLES_RS27785 | -
galactosyltransferase I (LPS core synthesis) | glucosyl-inner core oligosaccharide lipid A + UDPglucose → galactosyl-glucosyl-inner core oligosaccharide lipid A + proton + UDP | cytoplasm | 2.4.1.- | - | -
glucosyltransferase II (LPS core synthesis) | galactosyl-glucosyl-inner core oligosaccharide lipid A + UDPglucose → glucosyl-galactosyl-glucosyl-inner core oligosaccharide lipid A + proton + UDP | cytoplasm | 2.4.1.- | - | -
glucosyltransferase III (LPS core synthesis) | glucosyl-galactosyl-glucosyl-inner core oligosaccharide lipid A + UDPglucose → glucosyl-glucosyl-galactosyl-glucosyl-inner core oligosaccharide lipid A + proton + UDP | cytoplasm | 2.4.1.- | - | -
heptosyltransferase IV (LPS core synthesis) | ADP-L-glycero-D-manno-heptose + glucosyl-glucosyl-galactosyl-glucosyl-inner core oligosaccharide lipid A → ADP + core oligosaccharide lipid A + proton | cytoplasm | 2.4.1.56 | - | -
3-deoxy-D-manno-octulosonic acid transferase | CMP-3-deoxy-D-manno-octulosonate + 2,3,23-Tetrakis(beta-hydroxymyristoyl)-D-glucosaminyl-1,6-beta-D-glucosamine 1,4-bisphosphate → CMP + proton + KDO-lipid IV(A) | cytoplasm | 2.4.99.12 | - | -
sedoheptulose 7-phosphate isomerase (reversible) | Sedoheptulose 7-phosphate ⇌ D-Glycero-D-manno-heptose 7-phosphate | cytoplasm | 5.3.1.- | - | -
D-glycero-D-manno-heptose 7-phosphate kinase | ATP + D-Glycero-D-manno-heptose 7-phosphate → ADP + D-Glycero-D-manno-heptose 1,7-bisphosphate + proton | cytoplasm | 2.7.1.167, 2.7.7.70 | - | -
D-glycero-D-manno-heptose 1,7-bisphosphate phosphatase | D-Glycero-D-manno-heptose 1,7-bisphosphate + Water → D-Glycero-D-manno-heptose 1-phosphate + hydrogenphosphate | cytoplasm | 3.1.3.82, 3.1.3.83 | - | -
D-glycero-D-manno-hepose 1-phosphate adenyltransferase | ATP + D-Glycero-D-manno-heptose 1-phosphate + proton → ADP-D-glycero-D-manno-heptose + Diphosphate | cytoplasm | 2.7.1.167, 2.7.7.70 | - | -
ADP-D-glycero-D-manno-heptose epimerase | ADP-D-glycero-D-manno-heptose → ADP-L-glycero-D-manno-heptose | cytoplasm | 5.1.3.20 | PLES_RS08960 | -
dTDP-4-dehydrorhamnose reductase, reversible | dTDP-4-dehydro-6-deoxy-L-mannose(2-) + proton + Nicotinamide adenine dinucleotide phosphate - reduced ⇌ dTDP-L-rhamnose + Nicotinamide adenine dinucleotide phosphate | cytoplasm | 1.1.1.133 | PLES_RS04755 or PLES_RS28565 or WP_031627508.1 or PLES_RS04755 or PLES_RS28565 or WP_031627508.1 | -
UDP-3-O-acetylglucosamine deacetylase | Water + UDP-3-O-(3-hydroxytetradecanoyl)-N-acetylglucosamine → Acetate + UDP-3-O-(3-hydroxytetradecanoyl)-D-glucosamine | cytoplasm | 3.5.1.108 | WP_003094111.1 or PLES_RS24620 | -
UDP-3-O-(3-hydroxymyristoyl)glucosamine acyltransferase | (R)-3-Hydroxytetradecanoyl-[acyl-carrier protein] + UDP-3-O-(3-hydroxytetradecanoyl)-D-glucosamine → acyl carrier protein + proton + UDP-2,3-bis(3-hydroxytetradecanoyl)glucosamine | cytoplasm | 2.3.1.191 | PLES_RS07210 | -
Lipid A disaccaride synthase | 2,3-Bis(3-hydroxytetradecanoyl)-beta-D-glucosaminyl 1-phosphate + UDP-2,3-bis(3-hydroxytetradecanoyl)glucosamine → proton + Lipid A Disaccharide + UDP | cytoplasm | 2.4.1.182 | PLES_RS07225 or WP_003113865.1 | -
Tetraacyldisaccharide 4kinase | ATP + Lipid A Disaccharide → ADP + proton + 2,3,23-Tetrakis(beta-hydroxymyristoyl)-D-glucosaminyl-1,6-beta-D-glucosamine 1,4-bisphosphate | cytoplasm | 2.7.1.130 | PLES_RS10790 or WP_003091159.1 | -
UDP-sugar hydrolase | Water + UDP-2,3-bis(3-hydroxytetradecanoyl)glucosamine → 2 proton + 2,3-Bis(3-hydroxytetradecanoyl)-beta-D-glucosaminyl 1-phosphate + UMP | cytoplasm | 3.6.1.45 | PLES_RS18295 | -